Reactions with no subsystem in Escherichia coli ABU 83972
Subsystem of AGORA2 Escherichia coli ABU 83972, a genome-scale metabolic model of Escherichia coli ABU 83972, version 2.01. It holds 39 reactions and 18 genes.

1. ATP synthase (four protons for one ATP), periplasmatic
   ADP [cytosol] + 4 H+ [periplasm] + phosphate [cytosol] -> ATP [cytosol] + H2O [cytosol] + 3 H+ [cytosol]

2. cytochrome oxidase bd (ubiquinol-8: 2 protons), periplasmatic
   2 H+ [cytosol] + 0.5 O2 [cytosol] + Ubiquinol-8 [cytosol] -> H2O [cytosol] + 2 H+ [periplasm] + Ubiquinone-8 [cytosol]

3. formate dehydrogenase (quinone-8: 2 protons), periplasmatic
   Formate [cytosol] + 3 H+ [cytosol] + Ubiquinone-8 [cytosol] -> CO2 [cytosol] + 2 H+ [periplasm] + Ubiquinol-8 [cytosol]

4. FMNH2-dependent monooxygenase, EC 1.14.14.5
   Reduced FMN + Isethionic acid + O2 -> FMN + glycolaldehyde + H2O + H+ + Sulfite  (cytosol)
   Genes: WP_000055976.1 or ECABU_RS04895

5. FMNH2-dependent monooxygenase (methanesulfonate), EC 1.14.14.34, 1.14.14.5, 1.14.14.
   Reduced FMN + methanesulfonate + O2 -> formaldehyde + FMN + H2O + H+ + Sulfite  (cytosol)
   Genes: ECABU_RS04895 or WP_000055976.1

6. FMNH2-dependent monooxygenase (ethanesulfonate)
   ethanesulfonate + Reduced FMN + O2 -> Acetaldehyde + FMN + H2O + H+ + Sulfite  (cytosol)
   Genes: WP_000055976.1 or ECABU_RS04895

7. FMNH2-dependent monooxygenase (butanesulfonate), EC 1.14.14.5
   butanesulfonate + Reduced FMN + O2 -> Butanal + FMN + H2O + H+ + Sulfite  (cytosol)
   Genes: WP_000055976.1 or ECABU_RS04895

8. FMN-dependent monooxygenase (hexanesulfonate)
   Reduced FMN + hexanesulfonate + O2 -> FMN + H2O + H+ + hexanal + Sulfite  (cytosol)
   Genes: WP_000055976.1 or ECABU_RS04895

9. FMNH2-dependent monooxygenase (sulfoacetate)
   Reduced FMN + O2 + sulfoacetate -> FMN + glyoxylate + H2O + H+ + Sulfite  (cytosol)
   Genes: WP_000055976.1 or ECABU_RS04895

10. Fe2 NAD oxidoreductase
   2 Fe2+ + H+ + NAD+ <-> 2 Fe3+ + NADH  (cytosol)
   Genes: ECABU_RS04285

11. bio1
   0.0030965 10-Formyltetrahydrofolate + 0.0030965 2-Demethylmenaquinone 8 + 0.0030965 5-Methyltetrahydrofolate + 0.0030965 acyl carrier protein + 0.025011 Peptidoglycan polymer (n subunits) + 0.0030965 Adenosylcobalamin + 0.42793 L-alanine + 0.0030965 S-Adenosyl-L-methionine + 0.2467 L-arginine + 0.20083 L-asparagine + 0.20083 L-aspartate + 40.1102 ATP + 0.0030965 calcium(2+) + 0.0030965 Chloride + 0.010648 cardiolipin (tetraoctadecanoyl, n-C18:0) + 0.010648 cardiolipin (14-methyl-hexadecanoyl, anteiso-C17) + 0.010648 cardiolipin (15-methyl-hexadecanoyl, iso-C17) + 0.0030965 CoA + 0.0030965 Co2+ + 0.025011 core oligosaccharide lipid A + 0.084104 CTP + 0.0030965 Cu2+ + 0.076147 L-cysteine + 0.015828 dATP + 0.016213 dCTP + 0.016213 dGTP + DNA replication + 0.02504 dTDP-L-rhamnose + 0.015828 dTTP + 0.0030965 FAD + 0.0030965 Fe2+ + 0.0030965 Fe3+ + 0.21909 L-glutamine + 0.21909 L-glutamate + 0.50987 Glycine + 0.0030965 Reduced glutathione + 0.13541 GTP + 35.5403 H2O + 0.079264 L-histidine + 0.2418 L-isoleucine + 0.0030965 potassium + 0.02504 KDO(2)-lipid IV(A) with laurate + 0.37539 L-leucine + 0.28544 L-lysine + 0.1278 L-methionine + 0.0030965 magnesium + 0.0030965 Mn2+ + 0.0030965 Menaquinone 8 + 0.0030965 NAD+ + 0.0030965 NADP+ + 0.010648 phosphatidylethanolamine (dioctadecanoyl, n-C18:0) + 0.010648 Phosphatidylethanolamine (14-methyl-hexadecanoyl, anteiso-C17) + 0.010648 Phosphatidylethanolamine (15-methyl-hexadecanoyl, iso-C17) + 0.010648 Phosphatidylglycerol (dioctadecanoyl, n-C18:0) + 0.010648 Phosphatidylglycerol (14-methyl-hexadecanoyl, anteiso-C17) + 0.010648 Phosphatidylglycerol (15-methyl-hexadecanoyl, iso-C17) + 0.15452 L-phenylalanine + 0.0030965 Protoheme + 0.18435 L-proline + Protein biosynthesis + 0.0030965 Putrescine + 0.0030965 Pyridoxal 5-phosphate + 0.0030965 Ubiquinone-8 + 0.0030965 Riboflavin + RNA transcription + 0.17946 L-serine + 0.0030965 Siroheme + 0.0030965 sulfate + 0.0030965 Spermidine + 0.0030965 5,6,7,8-Tetrahydrofolate + 0.0030965 Thiamine diphosphate + 0.21107 L-threonine + 0.047202 L-tryptophan + 0.12068 L-tyrosine + 0.025011 Undecaprenyl diphosphate + 0.090832 UTP + 0.35223 L-valine + 0.0030965 Zinc -> 0.025011 Peptidoglycan polymer (n-1 subunits) + 40 ADP + 0.0030965 apoprotein + Produced biomass + 0.0030965 Cobinamide + 0.0030965 5,6-Dimethylbenzimidazole + 40 H+ + 39.9969 phosphate + 0.4846 Diphosphate  (cytosol)

12. flavin reductase (NAD), EC 1.5.1.36, 1.5.1.41
   H+ + NADH + Riboflavin -> NAD+ + Reduced riboflavin  (cytosol)
   Genes: ECABU_RS03025

13. frdo, EC 1.18.1.2
   Reduced ferredoxin + NADP+ -> Oxidized ferredoxin + H+ + NADPH  (cytosol)
   Genes: ECABU_RS22345 or WP_000796345.1

14. hydrogen:ferredoxin oxidoreductase, EC 1.12.7.2
   Reduced ferredoxin -> Oxidized ferredoxin + Hydrogen  (cytosol)

15. hydrogenase (ubiquinone-8: 2 protons), periplasmatic
   Hydrogen [cytosol] + 2 H+ [cytosol] + Ubiquinone-8 [cytosol] -> 2 H+ [periplasm] + Ubiquinol-8 [cytosol]

16. Hydrogenase (menaquinone8: 2 protons), periplasmatic
   Hydrogen [cytosol] + 2 H+ [cytosol] + Menaquinone 8 [cytosol] -> 2 H+ [periplasm] + Menaquinol 8 [cytosol]

17. Cytochrome oxidase, proton pump (Menaquinol), periplasmatic
   4 H+ [cytosol] + Menaquinol 8 [cytosol] + 0.5 O2 [cytosol] -> H2O [cytosol] + 4 H+ [periplasm] + Menaquinone 8 [cytosol]

18. NADH dehydrogenase (menaquinone-8 & 0 protons), EC 1.6.5.3
   H+ + Menaquinone 8 + NADH -> Menaquinol 8 + NAD+  (cytosol)
   Genes: ECABU_RS06665 or WP_001295966.1

19. cytochrome oxidase bd (menaquinol-8: 2 protons), periplasmatic
   2 H+ [cytosol] + Menaquinol 8 [cytosol] + 0.5 O2 [cytosol] -> H2O [cytosol] + 2 H+ [periplasm] + Menaquinone 8 [cytosol]

20. Dimethyl sulfoxide reductase (Menaquinol 8), EC 1.8.5.3
   Dimethyl sulfoxide + Menaquinol 8 -> Dimethyl sulfide + H2O + Menaquinone 8  (cytosol)
   Genes: ECABU_RS04710 and ECABU_RS04700 and ECABU_RS04705

21. Dimethyl sulfoxide reductase (Menaquinol), periplasmatic
   Dimethyl sulfoxide [periplasm] + Menaquinol 8 [cytosol] -> Dimethyl sulfide [periplasm] + H2O [periplasm] + Menaquinone 8 [cytosol]

22. Ammonia-forming cytochrome c nitrite reductase, periplasmic (Menaquinol), periplasmatic
   2 H+ [periplasm] + 3 Menaquinol 8 [cytosol] + Nitrite [periplasm] -> 2 H2O [periplasm] + 3 Menaquinone 8 [cytosol] + Ammonium [periplasm]

23. Nitrate reductase (Menaquinol-8), periplasmatic
   2 H+ [cytosol] + Menaquinol 8 [cytosol] + Nitrate [cytosol] -> H2O [cytosol] + 2 H+ [periplasm] + Menaquinone 8 [cytosol] + Nitrite [cytosol]

24. Cytochrome c nitrite reductase, EC 1.7.2.2
   6 Ferricytochrome c + 2 H2O + Ammonium <-> 6 Ferrocytochrome C + 8 H+ + Nitrite  (cytosol)
   Genes: ECABU_RS23260 or ECABU_RS27415

25. Respiratory nitrate reductase, periplasmic (Menaquinol), periplasmatic
   Menaquinol 8 [cytosol] + Nitrate [periplasm] -> H2O [periplasm] + Menaquinone 8 [cytosol] + Nitrite [periplasm]

26. Ammonia-forming cytochrome c nitrite reductase, periplasmic (Ubiquinol), periplasmatic
   2 H+ [periplasm] + Nitrite [periplasm] + 3 Ubiquinol-8 [cytosol] -> 2 H2O [periplasm] + Ammonium [periplasm] + 3 Ubiquinone-8 [cytosol]

27. Trimethylamine N-oxide reductase (menaquinol 8), EC 1.6.6.9
   H+ + Menaquinol 8 + Trimethylamine N-oxide -> H2O + Menaquinone 8 + trimethylamine  (cytosol)
   Genes: ECABU_RS04710 and ECABU_RS04705 and ECABU_RS04700

28. Trimethylamine N-oxide reductase menaquinol 8 (extracellular) irreversible, periplasmatic
   H+ [periplasm] + Menaquinol 8 [cytosol] + Trimethylamine N-oxide [periplasm] -> H2O [periplasm] + Menaquinone 8 [cytosol] + trimethylamine [periplasm]

29. Trimethylamine N-oxide reductase demethylmenaquinol 8 (extracellular), periplasmatic
   2-Demethylmenaquinol 8 [cytosol] + H+ [periplasm] + Trimethylamine N-oxide [periplasm] <-> 2-Demethylmenaquinone 8 [cytosol] + H2O [periplasm] + trimethylamine [periplasm]

30. Hydrogenase (Demethylmenaquinone-8: 2 protons), EC 1.12.99.6
   2-Demethylmenaquinone 8 + Hydrogen -> 2-Demethylmenaquinol 8  (cytosol)
   Genes: (ECABU_RS05055 or ECABU_RS17155) and (ECABU_RS17140 or ECABU_RS05060)

31. Dimethyl sulfoxide reductase (Demethylmenaquinol 8), EC 1.8.5.3
   2-Demethylmenaquinol 8 + Dimethyl sulfoxide -> 2-Demethylmenaquinone 8 + Dimethyl sulfide + H2O  (cytosol)
   Genes: ECABU_RS04705 and ECABU_RS04700 and ECABU_RS04710

32. NADH dehydrogenase (demethylmenaquinone-8 & 0 protons), EC 1.6.5.3
   2-Demethylmenaquinone 8 + H+ + NADH -> 2-Demethylmenaquinol 8 + NAD+  (cytosol)
   Genes: ECABU_RS06665 or WP_001295966.1

33. Dimethyl sulfoxide reductase (2-demethylmenaquinone), periplasmatic
   2-Demethylmenaquinol 8 [cytosol] + Dimethyl sulfoxide [periplasm] -> 2-Demethylmenaquinone 8 [cytosol] + Dimethyl sulfide [periplasm] + H2O [periplasm]

34. Trimethylamine N-oxide reductase (demethylmenaquinol 8), EC 1.6.6.9
   2-Demethylmenaquinol 8 + H+ + Trimethylamine N-oxide -> 2-Demethylmenaquinone 8 + H2O + trimethylamine  (cytosol)
   Genes: ECABU_RS04700 and ECABU_RS04705 and ECABU_RS04710

35. NADH dehydrogenase (ubiquinone-8 ), EC 1.6.5.3
   H+ + NADH + Ubiquinone-8 -> NAD+ + Ubiquinol-8  (cytosol)
   Genes: ECABU_RS06665 or WP_001295966.1

36. NADH dehydrogenase (ubiquinone-8 & 3.5 protons), periplasmatic
   4.5 H+ [cytosol] + NADH [cytosol] + Ubiquinone-8 [cytosol] -> 3.5 H+ [periplasm] + NAD+ [cytosol] + Ubiquinol-8 [cytosol]

37. Nitrate reductase (Ubiquinol-8), periplasmatic
   2 H+ [cytosol] + Nitrate [cytosol] + Ubiquinol-8 [cytosol] -> H2O [cytosol] + 2 H+ [periplasm] + Nitrite [cytosol] + Ubiquinone-8 [cytosol]

38. Respiratory nitrate reductase, periplasmic (Ubiquinol), periplasmatic
   Nitrate [periplasm] + Ubiquinol-8 [cytosol] -> H2O [periplasm] + Nitrite [periplasm] + Ubiquinone-8 [cytosol]

39. sn-glycerol 3-phosphate:quinone oxidoreductase
   Glycerol 3-phosphate + Chinone <-> Dihydroxyacetone phosphate + Hydroquinone  (cytosol)
   Genes: WP_000448156.1

Genes: ECABU_RS04710, ECABU_RS04700, ECABU_RS04705, WP_000055976.1, ECABU_RS04895, ECABU_RS04285, ECABU_RS03025, ECABU_RS22345, WP_000796345.1, ECABU_RS05055, ECABU_RS17155, ECABU_RS17140, ECABU_RS05060, ECABU_RS06665, WP_001295966.1, ECABU_RS23260, ECABU_RS27415, WP_000448156.1